blankName (saracardoso/Metabolic_Models): Transport reactions (part 12 of 20)
Organism: Homo sapiens
4034 reactions and 586 genes.

- (9Z,12Z,15Z,18Z)-TTA [lysosome] → (9Z,12Z,15Z,18Z)-TTA [cytosol]. MAR09751, no gene assigned. Closed in the default model.
- (9Z,12Z,15Z,18Z,21Z)-TPA [lysosome] → (9Z,12Z,15Z,18Z,21Z)-TPA [cytosol]. MAR09752, no gene assigned. Closed in the default model.
- 10,13,16,19-docosatetraenoic acid [lysosome] → 10,13,16,19-docosatetraenoic acid [cytosol]. MAR09753, no gene assigned. Closed in the default model.
- 10,13,16-docosatriynoic acid [lysosome] → 10,13,16-docosatriynoic acid [cytosol]. MAR09754, no gene assigned. Closed in the default model.
- 12,15,18,21-tetracosatetraenoic acid [lysosome] → 12,15,18,21-tetracosatetraenoic acid [cytosol]. MAR09755, no gene assigned. Closed in the default model.
- 13,16,19-docosatrienoic acid [lysosome] → 13,16,19-docosatrienoic acid [cytosol]. MAR09756, no gene assigned. Closed in the default model.
- 7-palmitoleic acid [lysosome] → 7-palmitoleic acid [cytosol]. MAR09757, no gene assigned. Closed in the default model.
- 8,11-eicosadienoic acid [lysosome] → 8,11-eicosadienoic acid [cytosol]. MAR09758, no gene assigned. Closed in the default model.
- 9-eicosenoic acid [lysosome] → 9-eicosenoic acid [cytosol]. MAR09759, no gene assigned. Closed in the default model.
- 9-heptadecylenic acid [lysosome] → 9-heptadecylenic acid [cytosol]. MAR09760, no gene assigned. Closed in the default model.
- adrenic acid [lysosome] → adrenic acid [cytosol]. MAR09761, no gene assigned. Closed in the default model.
- arachidonate [lysosome] → arachidonate [cytosol]. MAR09762, no gene assigned. Closed in the default model.
- behenic acid [lysosome] → behenic acid [cytosol]. MAR09763, no gene assigned. Closed in the default model.
- cerotic acid [lysosome] → cerotic acid [cytosol]. MAR09764, no gene assigned. Closed in the default model.
- cis-cetoleic acid [lysosome] → cis-cetoleic acid [cytosol]. MAR09765, no gene assigned. Closed in the default model.
- cis-erucic acid [lysosome] → cis-erucic acid [cytosol]. MAR09766, no gene assigned. Closed in the default model.
- cis-gondoic acid [lysosome] → cis-gondoic acid [cytosol]. MAR09767, no gene assigned. Closed in the default model.
- cis-vaccenic acid [lysosome] → cis-vaccenic acid [cytosol]. MAR09768, no gene assigned. Closed in the default model.
- DHA [lysosome] → DHA [cytosol]. MAR09769, no gene assigned. Closed in the default model.
- dihomo-gamma-linolenate [lysosome] → dihomo-gamma-linolenate [cytosol]. MAR09770, no gene assigned. Closed in the default model.
- DPA [lysosome] → DPA [cytosol]. MAR09771, no gene assigned. Closed in the default model.
- eicosanoate [lysosome] → eicosanoate [cytosol]. MAR09772, no gene assigned. Closed in the default model.
- elaidate [lysosome] → elaidate [cytosol]. MAR09773, no gene assigned. Closed in the default model.
- EPA [lysosome] → EPA [cytosol]. MAR09774, no gene assigned. Closed in the default model.
- gamma-linolenate [lysosome] → gamma-linolenate [cytosol]. MAR09775, no gene assigned. Closed in the default model.
- henicosanoic acid [lysosome] → henicosanoic acid [cytosol]. MAR09776, no gene assigned. Closed in the default model.
- lauric acid [lysosome] → lauric acid [cytosol]. MAR09777, no gene assigned. Closed in the default model.
- lignocerate [lysosome] → lignocerate [cytosol]. MAR09778, no gene assigned. Closed in the default model.
- linoleate [lysosome] → linoleate [cytosol]. MAR09779, no gene assigned. Closed in the default model.
- linolenate [lysosome] → linolenate [cytosol]. MAR09780, no gene assigned. Closed in the default model.
- margaric acid [lysosome] → margaric acid [cytosol]. MAR09781, no gene assigned. Closed in the default model.
- mead acid [lysosome] → mead acid [cytosol]. MAR09782, no gene assigned. Closed in the default model.
- myristic acid [lysosome] → myristic acid [cytosol]. MAR09783, no gene assigned. Closed in the default model.
- nervonic acid [lysosome] → nervonic acid [cytosol]. MAR09784, no gene assigned. Closed in the default model.
- ATP [cytosol] + H2O [cytosol] + nervonic acid [cytosol] → ADP [cytosol] + H+ [cytosol] + nervonic acid [extracellular] + Pi [cytosol]. MAR00339, encoded by ABCA1. Closed in the default model.
- nervonic acid [extracellular] → nervonic acid [cytosol]. MAR00336, encoded by SLC27A6 or FABP3 or SLC27A1 or CD36 or SLC27A3 or FABP2 or FABP1 or FABP7 or FABP5 or SLC27A4 or FABP6 or FABP4 or FABP12 or FABP9.
- Na+ [extracellular] + nervonic acid [extracellular] → Na+ [cytosol] + nervonic acid [cytosol]. MAR08947 (EC 6.2.1.-), encoded by SLC27A6 or SLC27A1 or SLC27A3 or SLC27A4. Closed in the default model.
- ATP [cytosol] + H2O [cytosol] + nervonic acid [extracellular] → ADP [cytosol] + H+ [cytosol] + nervonic acid [cytosol] + Pi [cytosol]. Transport of 15-Tetracosenoate, Diffusion, encoded by SLC27A5 or SLC27A6 or SLC27A1 or SLC27A2 or SLC27A3 or SLC27A4. PMID 16868315, 17901542, 16357361, 17495600. Closed in the default model.
- nonadecylic acid [lysosome] → nonadecylic acid [cytosol]. MAR09785, no gene assigned. Closed in the default model.
- ATP [cytosol] + H2O [cytosol] + nonadecylic acid [cytosol] → ADP [cytosol] + H+ [cytosol] + nonadecylic acid [extracellular] + Pi [cytosol]. MAR00281, encoded by ABCA1. Closed in the default model.
- nonadecylic acid [extracellular] → nonadecylic acid [cytosol]. MAR00278, encoded by SLC27A6 or FABP3 or SLC27A1 or CD36 or SLC27A3 or FABP2 or FABP1 or FABP7 or FABP5 or SLC27A4 or FABP6 or FABP4 or FABP12 or FABP9.
- oleate [lysosome] → oleate [cytosol]. MAR09786, no gene assigned. Closed in the default model.
- ATP [cytosol] + H2O [cytosol] + oleate [cytosol] → ADP [cytosol] + H+ [cytosol] + oleate [extracellular] + Pi [cytosol]. MAR00265, encoded by ABCA1. PMID 16858612.
- oleate [extracellular] → oleate [cytosol]. MAR00262, encoded by SLC27A6 or FABP3 or SLC27A1 or CD36 or SLC27A3 or FABP2 or FABP1 or FABP7 or FABP5 or SLC27A4 or FABP6 or FABP4 or FABP12 or FABP9. PMID 12883891, 12856180, 11023036, 1554704, 18021224, 4553030, 793184, 8725559, 8781017, 12739169. Closed in the default model.
- Na+ [extracellular] + oleate [extracellular] → Na+ [cytosol] + oleate [cytosol]. MAR08940 (EC 6.2.1.-), encoded by SLC27A6 or SLC27A1 or SLC27A3 or SLC27A4. Closed in the default model.
- ATP [cytosol] + CoA [cytosol] + oleate [extracellular] → AMP [cytosol] + oleoyl-CoA [cytosol] + PPi [cytosol]. Uptake of Octadecenoate, encoded by SLC27A4. PMID 10518211, 20086080, 12856180, 26635907. Closed in the default model.
- oleoyl-CoA [cytosol] ⇌ oleoyl-CoA [peroxisome]. Fatty Acid Intracellular Transport, no gene assigned.
- oleoyl-CoA [cytosol] → oleoyl-CoA [mitochondria]. Postulated Transport Reaction (EC 2.3.1.86), no gene assigned. Closed in the default model.
- omega-3-arachidonic acid [lysosome] → omega-3-arachidonic acid [cytosol]. MAR09787, no gene assigned. Closed in the default model.
- ATP [cytosol] + H2O [cytosol] + omega-3-arachidonic acid [cytosol] → ADP [cytosol] + H+ [cytosol] + omega-3-arachidonic acid [extracellular] + Pi [cytosol]. MAR00359, encoded by ABCA1. Closed in the default model.
- omega-3-arachidonic acid [extracellular] → omega-3-arachidonic acid [cytosol]. MAR00356, encoded by SLC27A6 or FABP3 or SLC27A1 or CD36 or SLC27A3 or FABP2 or FABP1 or FABP7 or FABP5 or SLC27A4 or FABP6 or FABP4 or FABP12 or FABP9.
- palmitate [lysosome] → palmitate [cytosol]. MAR09788, no gene assigned. Closed in the default model.
- palmitolate [lysosome] → palmitolate [cytosol]. MAR09789, no gene assigned. Closed in the default model.
- pentadecylic acid [lysosome] → pentadecylic acid [cytosol]. MAR09790, no gene assigned. Closed in the default model.
- ATP [cytosol] + H2O [cytosol] + pentadecylic acid [cytosol] → ADP [cytosol] + H+ [cytosol] + pentadecylic acid [extracellular] + Pi [cytosol]. MAR00215, encoded by ABCA1. Closed in the default model.
- pentadecylic acid [extracellular] → pentadecylic acid [cytosol]. MAR00212, encoded by SLC27A6 or FABP3 or SLC27A1 or CD36 or SLC27A3 or FABP2 or FABP1 or FABP7 or FABP5 or SLC27A4 or FABP6 or FABP4 or FABP12 or FABP9.
- physeteric acid [lysosome] → physeteric acid [cytosol]. MAR09791, no gene assigned. Closed in the default model.
- ATP [cytosol] + H2O [cytosol] + physeteric acid [cytosol] → ADP [cytosol] + H+ [cytosol] + physeteric acid [extracellular] + Pi [cytosol]. MAR00211, encoded by ABCA1. Closed in the default model.
- physeteric acid [extracellular] → physeteric acid [cytosol]. MAR00208, encoded by SLC27A6 or FABP3 or SLC27A1 or CD36 or SLC27A3 or FABP2 or FABP1 or FABP7 or FABP5 or SLC27A4 or FABP6 or FABP4 or FABP12 or FABP9.
- stearate [lysosome] → stearate [cytosol]. MAR09792, no gene assigned. Closed in the default model.
- ATP [cytosol] + H2O [cytosol] + stearate [cytosol] → ADP [cytosol] + H+ [cytosol] + Pi [cytosol] + stearate [extracellular]. MAR00253, encoded by ABCA1. PMID 16858612.
- stearate [extracellular] → stearate [cytosol]. MAR00248, encoded by SLC27A6 or FABP3 or SLC27A1 or CD36 or SLC27A3 or FABP2 or FABP1 or FABP7 or FABP5 or SLC27A4 or FABP6 or FABP4 or FABP12 or FABP9. PMID 12883891, 12856180, 11023036, 1554704, 18021224, 4553030, 793184, 8725559, 8781017, 12739169. Closed in the default model.
- Na+ [extracellular] + stearate [extracellular] → Na+ [cytosol] + stearate [cytosol]. MAR08941 (EC 6.2.1.-), encoded by SLC27A6 or SLC27A1 or SLC27A3 or SLC27A4. Closed in the default model.
- ATP [cytosol] + CoA [cytosol] + stearate [extracellular] → AMP [cytosol] + PPi [cytosol] + stearoyl-CoA [cytosol]. Uptake of Octadecanoate (N-C18:0), no gene assigned. PMID 10518211, 20086080, 12856180, 26635907. Closed in the default model.
- stearoyl-CoA [cytosol] → stearoyl-CoA [peroxisome]. Fatty Acid Intracellular Transport (EC 2.4.99.7), no gene assigned. Closed in the default model.
- ATP [cytosol] + H2O [cytosol] + stearoyl-CoA [cytosol] → ADP [cytosol] + H+ [cytosol] + Pi [cytosol] + stearoyl-CoA [peroxisome]. Transport of Stearoyl Coenzyme A from Cytosol to Peroxisomes, encoded by ABCD1. Closed in the default model.
- stearidonic acid [lysosome] → stearidonic acid [cytosol]. MAR09793, encoded by SLC27A5. Closed in the default model.
- ATP [cytosol] + H2O [cytosol] + stearidonic acid [cytosol] → ADP [cytosol] + H+ [cytosol] + Pi [cytosol] + stearidonic acid [extracellular]. MAR00355, encoded by ABCA1. Closed in the default model.
- stearidonic acid [extracellular] → stearidonic acid [cytosol]. MAR00352, encoded by SLC27A6 or FABP3 or SLC27A1 or CD36 or SLC27A3 or FABP2 or FABP1 or FABP7 or FABP5 or SLC27A4 or FABP6 or FABP4 or FABP12 or FABP9.
- tricosanoic acid [lysosome] → tricosanoic acid [cytosol]. MAR09794, no gene assigned. Closed in the default model.
- ATP [cytosol] + H2O [cytosol] + tricosanoic acid [cytosol] → ADP [cytosol] + H+ [cytosol] + Pi [cytosol] + tricosanoic acid [extracellular]. MAR00329, encoded by ABCA1.
- tricosanoic acid [extracellular] → tricosanoic acid [cytosol]. MAR00326, encoded by SLC27A6 or FABP3 or SLC27A1 or CD36 or SLC27A3 or FABP2 or FABP1 or FABP7 or FABP5 or SLC27A4 or FABP6 or FABP4 or FABP12 or FABP9. Closed in the default model.
- tridecylic acid [lysosome] → tridecylic acid [cytosol]. MAR09795, no gene assigned. Closed in the default model.
- ATP [cytosol] + H2O [cytosol] + tridecylic acid [cytosol] → ADP [cytosol] + H+ [cytosol] + Pi [cytosol] + tridecylic acid [extracellular]. MAR00194, encoded by ABCA1. Closed in the default model.
- tridecylic acid [extracellular] → tridecylic acid [cytosol]. MAR00191, encoded by SLC27A6 or FABP3 or SLC27A1 or CD36 or SLC27A3 or FABP2 or FABP1 or FABP7 or FABP5 or SLC27A4 or FABP6 or FABP4 or FABP12 or FABP9.
- ximenic acid [lysosome] → ximenic acid [cytosol]. MAR09796, no gene assigned. Closed in the default model.
- ATP [cytosol] + H2O [cytosol] + ximenic acid [cytosol] → ADP [cytosol] + H+ [cytosol] + Pi [cytosol] + ximenic acid [extracellular]. MAR00347, encoded by ABCA1. Closed in the default model.
- ximenic acid [extracellular] → ximenic acid [cytosol]. MAR00344, encoded by SLC27A6 or FABP3 or SLC27A1 or CD36 or SLC27A3 or FABP2 or FABP1 or FABP7 or FABP5 or SLC27A4 or FABP6 or FABP4 or FABP12 or FABP9.
- ceramide pool [cytosol] → ceramide pool [Golgi apparatus]. MAR00731, encoded by CERT1.
- CoA [cytosol] ⇌ CoA [Golgi apparatus]. MAR00732, no gene assigned.
- UDP-galactose [cytosol] + UMP [Golgi apparatus] ⇌ UDP-galactose [Golgi apparatus] + UMP [cytosol]. MAR00918, encoded by SLC35A3 or SLC35D2 or SLC35B4 or SLC35D2-HSD17B3.
- UMP [cytosol] ⇌ UMP [lysosome]. MAR07715, no gene assigned.
- UDP-glucuronate [cytosol] + UMP [Golgi apparatus] ⇌ UDP-glucuronate [Golgi apparatus] + UMP [cytosol]. MAR07204, no gene assigned.
- UDP-N-acetyl-D-galactosamine [cytosol] + UMP [Golgi apparatus] ⇌ UDP-N-acetyl-D-galactosamine [Golgi apparatus] + UMP [cytosol]. MAR07433, encoded by SLC35A2.
- UDP-N-acetylglucosamine [cytosol] + UMP [Golgi apparatus] ⇌ UDP-N-acetylglucosamine [Golgi apparatus] + UMP [cytosol]. MAR07434, encoded by SLC35D2 or SLC35D2-HSD17B3.
- UDP-glucose [cytosol] + UMP [endoplasmic reticulum] ⇌ UDP-glucose [endoplasmic reticulum] + UMP [cytosol]. MAR04879, no gene assigned. PMID 9759482.
- UDP-glucuronate [cytosol] + UMP [endoplasmic reticulum] ⇌ UDP-glucuronate [endoplasmic reticulum] + UMP [cytosol]. MAR04880, encoded by SLC35D1. PMID 9759482.
- UMP [cytosol] → UMP [endoplasmic reticulum]. MAR08859, no gene assigned. Closed in the default model.
- UDP-N-acetylglucosamine [cytosol] + UMP [endoplasmic reticulum] → UDP-N-acetylglucosamine [endoplasmic reticulum] + UMP [cytosol]. MAR04881, encoded by SLC35D2 or SLC35D2-HSD17B3. PMID 12759756, 17466261, 9759482.
- UDP-galactose [cytosol] + UMP [endoplasmic reticulum] → UDP-galactose [endoplasmic reticulum] + UMP [cytosol]. MAR06385, encoded by SLC35A2. PMID 12759756.
- H2O [cytosol] ⇌ H2O [Golgi apparatus]. MAR04892, no gene assigned.
- disialyl-T antigen [Golgi apparatus] → disialyl-T antigen [cytosol]. MAR04955, no gene assigned. Closed in the default model.
- disialyl-T antigen [cytosol] → disialyl-T antigen [extracellular]. MAR07173, no gene assigned. Closed in the default model.
- Xyl-L-Ser-[protein] [endoplasmic reticulum] → Xyl-L-Ser-[protein] [Golgi apparatus]. MAR07201, no gene assigned.
- [protein]-L-serine [cytosol] → [protein]-L-serine [Golgi apparatus]. MAR07431, no gene assigned. Closed in the default model.
- sialyl-Tn antigen [Golgi apparatus] → sialyl-Tn antigen [cytosol]. MAR07437, no gene assigned. Closed in the default model.
- sialyl-Tn antigen [cytosol] → sialyl-Tn antigen [extracellular]. MAR07184, no gene assigned. Closed in the default model.
- CMP [Golgi apparatus] + CMP-N-acetylneuraminate [cytosol] ⇌ CMP [cytosol] + CMP-N-acetylneuraminate [Golgi apparatus]. MAR07693, encoded by SLC35A1.
- PAPS [cytosol] ⇌ PAPS [Golgi apparatus]. MAR07740, encoded by SLC35B2.
- GDP [cytosol] + H+ [cytosol] ⇌ GDP [Golgi apparatus] + H+ [Golgi apparatus]. MAR07743, encoded by KPNA6 or XPO7 or XPO6.
- H+ [cytosol] → H+ [Golgi apparatus]. MAR07793, no gene assigned. Closed in the default model.
- cGMP [cytosol] → cGMP [Golgi apparatus]. MAR08084, no gene assigned. Closed in the default model.
- cAMP [cytosol] → cAMP [Golgi apparatus]. MAR08086, no gene assigned. Closed in the default model.
- gal-glcnac-gal-globoside [cytosol] → gal-glcnac-gal-globoside [Golgi apparatus]. MAR08153, no gene assigned. Closed in the default model.
- sialyl(1,3)-sialyl(2,6)-galactosylgloboside [cytosol] ⇌ sialyl(1,3)-sialyl(2,6)-galactosylgloboside [Golgi apparatus]. MAR08157, no gene assigned.
- sialyl(2,3)-sialyl(2,6)-galactosylgloboside [cytosol] ⇌ sialyl(2,3)-sialyl(2,6)-galactosylgloboside [Golgi apparatus]. MAR08160, no gene assigned.
- disialylgalactosylgloboside [cytosol] ⇌ disialylgalactosylgloboside [Golgi apparatus]. MAR08163, no gene assigned.
- beta-GalNAc-globoside [cytosol] → beta-GalNAc-globoside [Golgi apparatus]. MAR08195, no gene assigned. Closed in the default model.
- alpha-GalNAc-globoside [cytosol] → alpha-GalNAc-globoside [Golgi apparatus]. MAR08199, no gene assigned. Closed in the default model.
- D-galactosyl-N-acylsphingosine [cytosol] ⇌ D-galactosyl-N-acylsphingosine [Golgi apparatus]. MAR08205, no gene assigned.
- sulfatide galactocerebroside [cytosol] ⇌ sulfatide galactocerebroside [Golgi apparatus]. MAR08207, no gene assigned.
- digalactosylceramidesulfate [cytosol] → digalactosylceramidesulfate [Golgi apparatus]. MAR08213, no gene assigned. Closed in the default model.
- digalactosylceramide [cytosol] → digalactosylceramide [Golgi apparatus]. MAR08215, no gene assigned. Closed in the default model.
- fucosyl-galactosylgloboside [cytosol] → fucosyl-galactosylgloboside [Golgi apparatus]. MAR08222, no gene assigned. Closed in the default model.
- 9-O-acetylated-GD3 [cytosol] ⇌ 9-O-acetylated-GD3 [Golgi apparatus]. MAR08230, no gene assigned.
- 9-O-acetylated-GT3 [cytosol] ⇌ 9-O-acetylated-GT3 [Golgi apparatus]. MAR08232, no gene assigned.
- SM pool [cytosol] ⇌ SM pool [Golgi apparatus]. MAR08241, no gene assigned.
- SM pool [Golgi apparatus] → SM pool [extracellular]. Vesicle Transport of Sphingomyelin from Golgi to Extracellular, no gene assigned. Closed in the default model.
- ATP [lysosome] + H2O [lysosome] + SM pool [extracellular] → ADP [lysosome] + H+ [lysosome] + Pi [lysosome] + SM pool [lysosome]. Endocytosis of Sphingomyelin, no gene assigned. Closed in the default model.
- galgalgalthcrm heparan sulfate [cytosol] → galgalgalthcrm heparan sulfate [Golgi apparatus]. MAR08252, no gene assigned. Closed in the default model.
- fucacgalfucgalacglcgalgluside heparan sulfate [cytosol] → fucacgalfucgalacglcgalgluside heparan sulfate [Golgi apparatus]. MAR08265, no gene assigned. Closed in the default model.
- fucgalfucgalacglcgalgluside heparan sulfate [cytosol] → fucgalfucgalacglcgalgluside heparan sulfate [Golgi apparatus]. MAR08269, no gene assigned. Closed in the default model.
- glycolipid [cytosol] → glycolipid [Golgi apparatus]. MAR08272, no gene assigned. Closed in the default model.
- galfuc12gal14acglcgalgluside heparan sulfate [cytosol] → galfuc12gal14acglcgalgluside heparan sulfate [Golgi apparatus]. MAR08282, no gene assigned. Closed in the default model.
- type III A glycolipid [cytosol] → type III A glycolipid [Golgi apparatus]. MAR08289, no gene assigned. Closed in the default model.
- type IIIAb [cytosol] → type IIIAb [Golgi apparatus]. MAR08296, no gene assigned. Closed in the default model.
- galfucgalacglcgal14acglcgalgluside heparan sulfate [cytosol] → galfucgalacglcgal14acglcgalgluside heparan sulfate [Golgi apparatus]. MAR08299, no gene assigned. Closed in the default model.
- galfucgalacglcgal14acglcgalgluside heparan sulfate [Golgi apparatus] → G00083 [cytosol]. Blood Group Intracellular Transport (EC 3.2.1.23), no gene assigned. Closed in the default model.
- G00083 [cytosol] → G00083 [extracellular]. MAR09646, no gene assigned. Closed in the default model.
- galgalfucfucgalacglcgalacglcgal14acglcgalgluside heparan sulfate [cytosol] → galgalfucfucgalacglcgalacglcgal14acglcgalgluside heparan sulfate [Golgi apparatus]. MAR08303, no gene assigned. Closed in the default model.
- fucfucfucgalacglc13galacglcgal14acglcgalgluside heparan sulfate [cytosol] → fucfucfucgalacglc13galacglcgal14acglcgalgluside heparan sulfate [Golgi apparatus]. MAR08310, no gene assigned. Closed in the default model.
- fucfuc132galacglcgal14acglcgalgluside heparan sulfate [cytosol] → fucfuc132galacglcgal14acglcgalgluside heparan sulfate [Golgi apparatus]. MAR08312, no gene assigned. Closed in the default model.
- fucfucfucgalacglcgal14acglcgalgluside heparan sulfate [cytosol] → fucfucfucgalacglcgal14acglcgalgluside heparan sulfate [Golgi apparatus]. MAR08314, no gene assigned. Closed in the default model.
- IV3Neu5Ac,III4Fuc-Lc4Cer [cytosol] ⇌ IV3Neu5Ac,III4Fuc-Lc4Cer [Golgi apparatus]. MAR08320, no gene assigned.
- lacto-N-fucopentaosyl-III-ceramide [cytosol] → lacto-N-fucopentaosyl-III-ceramide [Golgi apparatus]. MAR08323, no gene assigned. Closed in the default model.
- 3,8-LD1 [cytosol] → 3,8-LD1 [Golgi apparatus]. MAR08328, no gene assigned. Closed in the default model.
- III3Fuc-nLc6Cer [cytosol] → III3Fuc-nLc6Cer [Golgi apparatus]. MAR08335, no gene assigned. Closed in the default model.
- VI3NeuAc-nLc6Cer [cytosol] → VI3NeuAc-nLc6Cer [Golgi apparatus]. MAR08338, no gene assigned. Closed in the default model.
- PAP [Golgi apparatus] → PAP [cytosol]. MAR08793, no gene assigned.
- Pi [Golgi apparatus] → Pi [cytosol]. MAR08834, no gene assigned.
- IV3NeuAc,III3Fuc-nLc4Cer [cytosol] → IV3NeuAc,III3Fuc-nLc4Cer [Golgi apparatus]. MAR08874, no gene assigned. Closed in the default model.
- GD1beta [cytosol] ⇌ GD1beta [Golgi apparatus]. MAR08880, no gene assigned.
- GD1c [cytosol] → GD1c [Golgi apparatus]. MAR08882, no gene assigned. Closed in the default model.
- GP1calpha [cytosol] ⇌ GP1calpha [Golgi apparatus]. MAR08895, no gene assigned.
- GP1c [cytosol] → GP1c [Golgi apparatus]. MAR08897, no gene assigned. Closed in the default model.
- GQ1balpha [cytosol] ⇌ GQ1balpha [Golgi apparatus]. MAR08900, no gene assigned.
- GQ1b [cytosol] → GQ1b [Golgi apparatus]. MAR08902, no gene assigned. Closed in the default model.
- GT1a [cytosol] → GT1a [Golgi apparatus]. MAR08904, no gene assigned. Closed in the default model.
- mannose [Golgi apparatus] → mannose [cytosol]. MAR08920, no gene assigned.
- AMP [Golgi apparatus] → AMP [cytosol]. MAR09665, no gene assigned. Closed in the default model.
- phosphatidate-LD-PC pool [Golgi apparatus] → phosphatidate-LD-PC pool [cytosol]. MAR09666, no gene assigned. Closed in the default model.
- phosphatidate-LD-PC pool [cytosol] → phosphatidate-LD-PC pool [mitochondria]. phosphatidate-LD-PC pool transport(Cytosol to Mitochondria), no gene assigned. Closed in the default model.
- n5m2masn [Golgi apparatus] ⇌ n5m2masn [cytosol]. MAR09667, no gene assigned.
- n5m2masn [cytosol] ⇌ n5m2masn [extracellular]. MAR09648, no gene assigned.
- glcnac-alpha-1,4-core 2 [Golgi apparatus] → glcnac-alpha-1,4-core 2 [cytosol]. MAR09668, no gene assigned. Closed in the default model.
- glcnac-alpha-1,4-core 2 [cytosol] → glcnac-alpha-1,4-core 2 [extracellular]. MAR09655, no gene assigned. Closed in the default model.
- core 5 [Golgi apparatus] → core 5 [cytosol]. MAR09669, no gene assigned. Closed in the default model.
- core 5 [cytosol] → core 5 [extracellular]. MAR09660, no gene assigned. Closed in the default model.
- core 7 [Golgi apparatus] → core 7 [cytosol]. MAR09670, no gene assigned. Closed in the default model.
- core 7 [cytosol] → core 7 [extracellular]. MAR09661, no gene assigned. Closed in the default model.
- core 8 [Golgi apparatus] → core 8 [cytosol]. MAR09671, no gene assigned. Closed in the default model.
- core 8 [cytosol] → core 8 [extracellular]. MAR09662, no gene assigned. Closed in the default model.
- G00032 [Golgi apparatus] → G00032 [extracellular]. MAR07182, no gene assigned.
- G00022 [Golgi apparatus] → G00022 [extracellular]. MAR07330, no gene assigned.
- (alpha-D-mannosyl)8-beta-D-mannosyl-diacetylchitobiosyl-L-asparagine (protein) [endoplasmic reticulum] → (alpha-D-mannosyl)8-beta-D-mannosyl-diacetylchitobiosyl-L-asparagine (protein) [Golgi apparatus]. MAR07307, no gene assigned. Closed in the default model.
- 5beta-cholestan-3alpha,7alpha,12alpha-triol [cytosol] ⇌ 5beta-cholestan-3alpha,7alpha,12alpha-triol [endoplasmic reticulum]. MAR01809, no gene assigned.
- ceramide pool [cytosol] → ceramide pool [endoplasmic reticulum]. MAR00730, encoded by VAPA or CERT1 or VAPB or CSNK1G2 or PPM1L or PRKD1. PMID 10856719. Closed in the default model.
- glucosylceramide pool [cytosol] → glucosylceramide pool [endoplasmic reticulum]. MAR00768, encoded by CERT1. PMID 10856719.
- 5(S)-HETE [cytosol] → 5(S)-HETE [endoplasmic reticulum]. MAR00966, no gene assigned. Closed in the default model.
- 5-oxo-6-trans-LTB4 [cytosol] ⇌ 5-oxo-6-trans-LTB4 [endoplasmic reticulum]. MAR01143, no gene assigned.
- 5-oxo-(6E)-12-epi-LTB4 [cytosol] ⇌ 5-oxo-(6E)-12-epi-LTB4 [endoplasmic reticulum]. MAR01189, no gene assigned.
- 10,11-dihydro-20-trihydroxy-LTB4 [endoplasmic reticulum] → 10,11-dihydro-20-trihydroxy-LTB4 [cytosol]. MAR01240, no gene assigned. Closed in the default model.
- 20-CoA-20-oxo-LTB4 [cytosol] → 20-CoA-20-oxo-LTB4 [endoplasmic reticulum]. MAR01252, no gene assigned. Closed in the default model.
- 10,11-dihydro-LTB4-CoA [cytosol] → 10,11-dihydro-LTB4-CoA [endoplasmic reticulum]. MAR01269, no gene assigned. Closed in the default model.
- 2 H+ [cytosol] + prostaglandin G1 [cytosol] → H2O [endoplasmic reticulum] + prostaglandin H1 [cytosol]. MAR01392 (EC 1.14.99.1), encoded by PTGS2 or PTGS1. Closed in the default model.
- pregnenolone [cytosol] → pregnenolone [endoplasmic reticulum]. MAR01937, no gene assigned. Closed in the default model.
- cortisol [cytosol] ⇌ cortisol [endoplasmic reticulum]. MAR01998, no gene assigned.
- estrone [cytosol] ⇌ estrone [endoplasmic reticulum]. MAR02039, no gene assigned.
- estrone-2,3-quinone [cytosol] ⇌ estrone-2,3-quinone [endoplasmic reticulum]. MAR02066, no gene assigned.
- estrone-3,4-quinone [cytosol] ⇌ estrone-3,4-quinone [endoplasmic reticulum]. MAR02081, no gene assigned.
- 17beta-estradiol-3,4-quinone [cytosol] ⇌ 17beta-estradiol-3,4-quinone [endoplasmic reticulum]. MAR02092, no gene assigned.
- 17beta-estradiol-2,3-quinone [cytosol] ⇌ 17beta-estradiol-2,3-quinone [endoplasmic reticulum]. MAR02103, no gene assigned.
- leukotriene B5 [cytosol] ⇌ leukotriene B5 [endoplasmic reticulum]. MAR02554, no gene assigned.
- 6-phospho-D-gluconate [cytosol] ⇌ 6-phospho-D-gluconate [endoplasmic reticulum]. MAR03953, no gene assigned.
- AMP [cytosol] + ATP [endoplasmic reticulum] ⇌ AMP [endoplasmic reticulum] + ATP [cytosol]. MAR04846, no gene assigned. PMID 14598172, 18406340, 9759482.
- glucose-6-phosphate [cytosol] → glucose-6-phosphate [endoplasmic reticulum]. MAR04856, encoded by GPI or SLC37A4. PMID 11879177, 12062448. Closed in the default model.
- ribose-5-phosphate [cytosol] ⇌ ribose-5-phosphate [endoplasmic reticulum]. MAR04876, no gene assigned.
- ribulose-5-phosphate [cytosol] ⇌ ribulose-5-phosphate [endoplasmic reticulum]. MAR04877, no gene assigned. PMID 16756494.
- UDP-glucose [cytosol] → UDP-glucose [endoplasmic reticulum]. MAR04878, no gene assigned. PMID 7050120. Closed in the default model.
- H2O [cytosol] → H2O [endoplasmic reticulum]. MAR04883, no gene assigned. PMID 3888072, 4684694. Closed in the default model.
- O2 [cytosol] ⇌ O2 [endoplasmic reticulum]. MAR04894, no gene assigned.
- ADP [endoplasmic reticulum] + ATP [cytosol] → ADP [cytosol] + ATP [endoplasmic reticulum]. MAR04906, encoded by NME1-NME2 or NME3 or NME4 or NME5 or NME7 or AK9 or NME6 or NME1 or NME2. PMID 1459, 18406340, 8132483, 14598172.
- CoA [cytosol] ⇌ CoA [endoplasmic reticulum]. MAR04913, no gene assigned. PMID 14598172.
- CO2 [cytosol] ⇌ CO2 [endoplasmic reticulum]. MAR04917, no gene assigned. PMID 3888072, 911815.
- CMP [cytosol] → CMP [endoplasmic reticulum]. MAR04941, no gene assigned. PMID 7325681. Closed in the default model.
- N-acetyl-D-mannosamine [endoplasmic reticulum] → N-acetyl-D-mannosamine [extracellular]. MAR05012, no gene assigned. Closed in the default model.
- apoA1 [cytosol] → apoA1 [endoplasmic reticulum]. MAR05205, no gene assigned. PMID 12006608.
- VLDL [endoplasmic reticulum] → VLDL [extracellular]. MAR05245, no gene assigned. Closed in the default model.
- VLDL → 10385 TAG-VLDL pool + VLDL remnant in the extracellular. MAR00006 (EC 3.1.1.34, 3.1.1.23), encoded by MGLL or ABHD12 or SDC1 or HSPG2 or ABHD6 or LPL or GPIHBP1. Closed in the default model.
- H2O + TAG-VLDL pool → 1,2-diacylglycerol-VLDL pool + fatty acid-VLDL pool in the extracellular. MAR00007 (EC 3.1.1.34), encoded by LPL. Closed in the default model.
- 1,2-diacylglycerol-VLDL pool + H2O → 1-acylglycerol-VLDL pool + fatty acid-VLDL pool in the extracellular. MAR00008 (EC 3.1.1.34), encoded by LPL. Closed in the default model.
- 1-acylglycerol-VLDL pool [extracellular] → 1-acylglycerol-VLDL pool [cytosol]. MAR00009, no gene assigned. Closed in the default model.
- TAG-VLDL pool [extracellular] → TAG-VLDL pool [cytosol]. Triacylglycerol Transport (EC 3.1.6.2), no gene assigned. Closed in the default model.
- TAG-VLDL pool [cytosol] → TAG-VLDL pool [extracellular]. Export of Triglyceride, no gene assigned. Closed in the default model.
- TAG-VLDL pool [cytosol] → TAG-VLDL pool [endoplasmic reticulum]. TAG-VLDL pool transport (Cytosol to Endoplasmic reticulum), no gene assigned. Closed in the default model.
- VLDL remnant [extracellular] → VLDL remnant [lysosome]. MAR05241, encoded by LDLR. Closed in the default model.
- H+ [cytosol] + Pi [cytosol] ⇌ H+ [endoplasmic reticulum] + Pi [endoplasmic reticulum]. MAR05342, encoded by SLC17A7 or SLC17A3. PMID 8691743.
- PPi [cytosol] ⇌ PPi [endoplasmic reticulum]. MAR05347, no gene assigned. PMID 3031070, 6253473.
- CDP-choline [cytosol] ⇌ CDP-choline [endoplasmic reticulum]. MAR05354, no gene assigned.
- glucose-6-phosphate [cytosol] + Pi [endoplasmic reticulum] → glucose-6-phosphate [endoplasmic reticulum] + Pi [cytosol]. MAR06386, encoded by SLC37A4. PMID 12811562.
- Na+ [cytosol] + Pi [cytosol] → Na+ [endoplasmic reticulum] + Pi [endoplasmic reticulum]. MAR06387, no gene assigned. PMID 17466261. Closed in the default model.
- Pi [endoplasmic reticulum] + PPi [cytosol] → Pi [cytosol] + PPi [endoplasmic reticulum]. MAR06388, no gene assigned. PMID 8691743. Closed in the default model.
- alpha-tocotrienol [cytosol] → alpha-tocotrienol [endoplasmic reticulum]. MAR06425, no gene assigned. Closed in the default model.
- 13-carboxy-alpha-tocotrienol [endoplasmic reticulum] → 13-carboxy-alpha-tocotrienol [cytosol]. MAR06430, no gene assigned. Closed in the default model.
- 13-carboxy-alpha-tocotrienol [cytosol] → 13-carboxy-alpha-tocotrienol [mitochondria]. MAR06431, no gene assigned.
- 13-carboxy-gamma-tocotrienol [endoplasmic reticulum] → 13-carboxy-gamma-tocotrienol [cytosol]. MAR06445, no gene assigned. Closed in the default model.
- 13-carboxy-gamma-tocotrienol [cytosol] → 13-carboxy-gamma-tocotrienol [mitochondria]. MAR06446, no gene assigned. Closed in the default model.
- gamma-tocopherol [cytosol] → gamma-tocopherol [endoplasmic reticulum]. MAR06463, no gene assigned. Closed in the default model.
- 13-carboxy-gamma-tocopherol [cytosol] → 13-carboxy-gamma-tocopherol [endoplasmic reticulum]. MAR06468, no gene assigned. Closed in the default model.
- alpha-tocopherol [cytosol] → alpha-tocopherol [endoplasmic reticulum]. MAR06475, no gene assigned. Closed in the default model.
- 13-carboxy-alpha-tocopherol [endoplasmic reticulum] → 13-carboxy-alpha-tocopherol [cytosol]. MAR06480, no gene assigned. Closed in the default model.
- 13-carboxy-alpha-tocopherol [cytosol] → 13-carboxy-alpha-tocopherol [mitochondria]. MAR06481, no gene assigned.
- dolichyl-phosphate [endoplasmic reticulum] → dolichyl-phosphate [cytosol]. MAR07257, no gene assigned.
- dolichol [cytosol] → dolichol [endoplasmic reticulum]. MAR07262, no gene assigned. Closed in the default model.
- dolichyl-phosphate-D-mannose [cytosol] → dolichyl-phosphate-D-mannose [endoplasmic reticulum]. MAR07272, no gene assigned.
- G00006 [cytosol] → G00006 [endoplasmic reticulum]. MAR07273, no gene assigned.
- SAM [cytosol] → SAM [endoplasmic reticulum]. MAR07766, no gene assigned. Closed in the default model.
- SAH [cytosol] → SAH [endoplasmic reticulum]. MAR07768, no gene assigned. Closed in the default model.
- NAD+ [endoplasmic reticulum] → NAD+ [cytosol]. MAR07772, no gene assigned. Closed in the default model.
- NADH [cytosol] → NADH [endoplasmic reticulum]. MAR07776, no gene assigned. Closed in the default model.
- NADP+ [endoplasmic reticulum] → NADP+ [cytosol]. MAR07778, no gene assigned. Closed in the default model.
- NADPH [cytosol] → NADPH [endoplasmic reticulum]. MAR07780, no gene assigned. Closed in the default model.
- FADH2 [cytosol] → FADH2 [endoplasmic reticulum]. MAR07789, no gene assigned.
- FAD [endoplasmic reticulum] → FAD [cytosol]. MAR07791, no gene assigned.
- 11-deoxycortisol [cytosol] ⇌ 11-deoxycortisol [endoplasmic reticulum]. MAR07929, no gene assigned.
- 11-deoxycorticosterone [cytosol] → 11-deoxycorticosterone [endoplasmic reticulum]. MAR07933, no gene assigned. Closed in the default model.
- pregnenolone sulfate [cytosol] → pregnenolone sulfate [endoplasmic reticulum]. MAR07947, no gene assigned. Closed in the default model.
- dehydroepiandrosterone [cytosol] ⇌ dehydroepiandrosterone [endoplasmic reticulum]. MAR07953, no gene assigned.
- testosterone [cytosol] ⇌ testosterone [endoplasmic reticulum]. MAR07956, no gene assigned.
- 6beta-hydroxytestosterone [cytosol] → 6beta-hydroxytestosterone [endoplasmic reticulum]. MAR07960, no gene assigned. Closed in the default model.
- estrone-glucuronide [cytosol] → estrone-glucuronide [endoplasmic reticulum]. MAR07963, no gene assigned. Closed in the default model.
- androsterone-glucuronide [cytosol] ⇌ androsterone-glucuronide [endoplasmic reticulum]. MAR07966, no gene assigned.
- estradiol-17beta [cytosol] ⇌ estradiol-17beta [endoplasmic reticulum]. MAR07969, no gene assigned.
- etiocholan-3alpha-ol-17-one 3-glucuronide [cytosol] ⇌ etiocholan-3alpha-ol-17-one 3-glucuronide [endoplasmic reticulum]. MAR07981, no gene assigned.
- estriol [cytosol] ⇌ estriol [endoplasmic reticulum]. MAR07983, no gene assigned.
- 16-glucuronide-estriol [cytosol] ⇌ 16-glucuronide-estriol [endoplasmic reticulum]. MAR07985, no gene assigned.
- 5-alpha-dihydrotestosterone [cytosol] ⇌ 5-alpha-dihydrotestosterone [endoplasmic reticulum]. MAR07988, no gene assigned.
- 5alpha-dihydrotestosterone-glucuronide [cytosol] ⇌ 5alpha-dihydrotestosterone-glucuronide [endoplasmic reticulum]. MAR07989, no gene assigned.
- N6,N6,N6-trimethyl-L-lysine [endoplasmic reticulum] → N6,N6,N6-trimethyl-L-lysine [cytosol]. MAR08030, no gene assigned.
- N6,N6,N6-trimethyl-L-lysine [cytosol] ⇌ N6,N6,N6-trimethyl-L-lysine [extracellular]. Transport of N6, N6, N6-Trimethyl-L-Lysine, Diffusion, no gene assigned.
- ebastine [cytosol] → ebastine [endoplasmic reticulum]. MAR08058, no gene assigned. Closed in the default model.
- hydroxylated-ebastine [cytosol] → hydroxylated-ebastine [endoplasmic reticulum]. MAR08060, no gene assigned. Closed in the default model.
- sphingosine-1-phosphate [cytosol] ⇌ sphingosine-1-phosphate [endoplasmic reticulum]. MAR08234, no gene assigned.
- sphingosine [cytosol] → sphingosine [endoplasmic reticulum]. MAR08236, no gene assigned. Closed in the default model.
- sphinganine-1-phosphate [cytosol] → sphinganine-1-phosphate [endoplasmic reticulum]. MAR08239, no gene assigned. Closed in the default model.
- L-gulono-1,4-lactone [cytosol] → L-gulono-1,4-lactone [endoplasmic reticulum]. MAR08347, no gene assigned. Closed in the default model.
- D-glucurono-6,3-lactone [cytosol] → D-glucurono-6,3-lactone [endoplasmic reticulum]. MAR08350, no gene assigned. Closed in the default model.
- L-gulonate [endoplasmic reticulum] → L-gulonate [cytosol]. MAR08351, no gene assigned.
- acetaldehyde [cytosol] ⇌ acetaldehyde [endoplasmic reticulum]. MAR08358, no gene assigned.
- glucosaminyl-acylphosphatidylinositol [cytosol] → glucosaminyl-acylphosphatidylinositol [endoplasmic reticulum]. MAR08382, no gene assigned.
- androsterone [cytosol] ⇌ androsterone [endoplasmic reticulum]. MAR08594, no gene assigned.
- retinoyl-glucuronide [endoplasmic reticulum] → retinoyl-glucuronide [cytosol]. MAR08715, no gene assigned.
- retinoyl-glucuronide [cytosol] → retinoyl-glucuronide [extracellular]. MAR08714, no gene assigned.
- 13-cis-retinoate [cytosol] → 13-cis-retinoate [endoplasmic reticulum]. MAR08716, no gene assigned. Closed in the default model.
- 13-cis-retinoyl-glucuronide [endoplasmic reticulum] → 13-cis-retinoyl-glucuronide [cytosol]. MAR08719, no gene assigned.
- 13-cis-retinoyl-glucuronide [cytosol] → 13-cis-retinoyl-glucuronide [extracellular]. MAR08718, no gene assigned.
- testosterone glucuronide [cytosol] ⇌ testosterone glucuronide [endoplasmic reticulum]. MAR08851, no gene assigned.
- thromboxane A2 [cytosol] → thromboxane A2 [endoplasmic reticulum]. MAR08855, no gene assigned. Closed in the default model.
- 4-hydroxy-17beta-estradiol [cytosol] → 4-hydroxy-17beta-estradiol [endoplasmic reticulum]. MAR08906, no gene assigned. Closed in the default model.
- mannose [endoplasmic reticulum] → mannose [cytosol]. MAR08919, no gene assigned.
- 1,2-diacylglycerol-LD-PE pool [endoplasmic reticulum] → 1,2-diacylglycerol-LD-PE pool [cytosol]. MAR09625, no gene assigned.
- sulfate [endoplasmic reticulum] → sulfate [cytosol]. MAR09626, no gene assigned. Closed in the default model.
- LacCer pool [endoplasmic reticulum] ⇌ LacCer pool [cytosol]. MAR09627, no gene assigned.
- LacCer pool [cytosol] ⇌ LacCer pool [extracellular]. MAR09640, no gene assigned.
- LacCer pool [cytosol] ⇌ LacCer pool [lysosome]. MAR08202, no gene assigned.
- LacCer pool [cytosol] ⇌ LacCer pool [Golgi apparatus]. MAR08145, no gene assigned.
- GSSG [endoplasmic reticulum] ⇌ GSSG [cytosol]. MAR09628, no gene assigned.
- ATP [cytosol] + GSSG [cytosol] + H2O [cytosol] → ADP [cytosol] + GSSG [extracellular] + H+ [cytosol] + Pi [cytosol]. Oxidized Glutathione Irreversible Active Transport (Rbc), no gene assigned. PMID 21749716. Closed in the default model.
- gpi_sig [endoplasmic reticulum] ⇌ gpi_sig [cytosol]. MAR09629, no gene assigned.
- gpi_sig [cytosol] ⇌ gpi_sig [extracellular]. MAR09635, no gene assigned.
- m3gacpail_prot heparan sulfate [endoplasmic reticulum] ⇌ m3gacpail_prot heparan sulfate [cytosol]. MAR09630, no gene assigned.
- m3gacpail_prot heparan sulfate [cytosol] ⇌ m3gacpail_prot heparan sulfate [extracellular]. MAR09658, no gene assigned.
- mem2emgacpail_prot heparan sulfate [endoplasmic reticulum] ⇌ mem2emgacpail_prot heparan sulfate [cytosol]. MAR09631, no gene assigned.